Demand in an organism or community that the file does not name
Subsystem of pairedModel_1A01_Kbase.sbml_6B07_Kbase (ashi198/FBA_analysis), a genome-scale metabolic model of an organism or community that the file does not name. It holds 2 reactions.
The model file names no subsystems; reactions are grouped by the subsystem or pathway that their identifiers have in BiGG, VMH, KEGG or MetaCyc, so a group may be only a fragment of its pathway.

Boundary reactions, cytosol_0, leaves the system: Biomass; Biomass.